Cardiolipin Biosynthesis CL(i-12:0/14:0/15:0/15:0) (SMP0675660)

Organism: Rattus norvegicus
Category: Metabolite Pathway / Metabolic
Propagated by homology from SMP0230916

Description:
Cardiolipin (CL) is an important component of the inner mitochondrial membrane where it constitutes about 20% of the total lipid composition. It is essential for the optimal function of numerous enzymes that are involved in mitochondrial energy metabolism (Wikipedia). Cardiolipin biosynthesis occurs mainly in the mitochondria, but there also exists an alternative synthesis route for CDP-diacylglycerol that takes place in the endoplasmic reticulum. This second route may supplement this pathway. All membrane-localized enzymes are coloured dark green in the image. First, dihydroxyacetone phosphate (or glycerone phosphate) from glycolysis is used by the cytosolic enzyme glycerol-3-phosphate dehydrogenase [NAD(+)] to synthesize sn-glycerol 3-phosphate. Second, the mitochondrial outer membrane enzyme glycerol-3-phosphate acyltransferase esterifies an acyl-group to the sn-1 position of sn-glycerol 3-phosphate to form 1-acyl-sn-glycerol 3-phosphate (lysophosphatidic acid or LPA). Third, the enzyme 1-acyl-sn-glycerol-3-phosphate acyltransferase converts LPA into phosphatidic acid (PA or 1,2-diacyl-sn-glycerol 3-phosphate) by esterifying an acyl-group to the sn-2 position of the glycerol backbone. PA is then transferred to the inner mitochondrial membrane to continue cardiolipin synthesis. Fourth, magnesium-dependent phosphatidate cytidylyltransferase catalyzes the conversion of PA into CDP-diacylglycerol. Fifth, CDP-diacylglycerol--glycerol-3-phosphate 3-phosphatidyltransferase synthesizes phosphatidylglycerophosphate (PGP). Sixth, phosphatidylglycerophosphatase and protein-tyrosine phosphatase dephosphorylates PGP to form phosphatidylglycerol (PG). Last, cardiolipin synthase catalyzes the synthesis of cardiolipin by transferring a phosphatidyl group from a second CDP-diacylglycerol to PG. It requires a divalent metal cation cofactor.

References:
PMID 15057822, PMID 22673903, PMID 15489334, PMID 15632090